Organism: Saccharomyces cerevisiae S288C
Source: YMDB

Proteins
Probable 1-acyl-sn-glycerol-3-phosphate acyltransferase (SLC1, YDL052C, P33333); Glycerol-3-phosphate O-acyltransferase 1 (GPT1, YBL011W, P32784); Glycerol-3-phosphate O-acyltransferase 2 (GPT2, YKR067W, P36148); Lysophospholipid acyltransferase (ALE1, YOR175C, Q08548); CDP-diacylglycerol--glycerol-3-phosphate 3-phosphatidyltransferase (PGS1, YCL004W, P25578); Phosphatidate cytidylyltransferase (CDS1, YBR029C, P38221); Cardiolipin synthase (CRD1, YDL142C, Q07560); Lipase 5 (TGL5, YOR081C, Q12043); Lipase 4 (TGL4, YKR089C, P36165); Phosphatidylglycerophosphatase GEP4, mitochondrial (GEP4, YHR100C, P38812); Taz1p (N1NWI7); Cld1p (N1P9W4); Mitochondrial distribution and morphology protein 35 (MDM35, YKL053C-A, O60200); Mitochondrial distribution and morphology protein 10 (MDM10, YAL010C, P18409); Maintenance of mitochondrial morphology protein 1 (MMM1, YLL006W, P41800); Mitochondrial distribution and morphology protein 34 (MDM34, YGL219C, P53083); Phosphatidate cytidylyltransferase, mitochondrial (TAM41, YGR046W, P53230); Protein UPS1, mitochondrial (UPS1, YLR193C, Q05776); Lysophosphatidic acid:oleoyl-CoA acyltransferase 1 (LOA1, YPR139C, Q06508); Mitochondrial distribution and morphology protein 12 (MDM12, YOL009C, Q92328)

Metabolites
Coenzyme A; Glycerol 3-phosphate; Pyrophosphate; LPA(16:0/0:0); Cytidine triphosphate; Palmityl-CoA; Dihydroxyacetone phosphate; Cytidine monophosphate; NADPH; NADP; hexadec-2-enoyl-CoA; palmitoyl-CoA; hydron; water; phosphate; PA(16:0/16:1(9Z)); CL(15:1(11Z)/15:1(9Z)/16:1(11Z)/22:0); 1-MLCL(0:0/16:0/16:0/16:0); 2-MLCL(16:0/16:0/16:0/0:0); CDP-DG(15:1(11Z)/15:1(9Z)); CDP-DG(16:1(11Z)/22:0); PA(15:1(11Z)/15:1(9Z)); PGP(15:1(11Z)/15:1(9Z)); PG(15:1(11Z)/15:1(9Z)); Glycerone phosphate

Reactions of these enzymes among the pathway's metabolites
1. PA(15:1(11Z)/15:1(9Z)) + Hydrogen Ion + Cytidine triphosphate => Pyrophosphate + CDP-DG(15:1(11Z)/15:1(9Z)); enzyme: Phosphatidate cytidylyltransferase (CDS1), Phosphatidate cytidylyltransferase, mitochondrial (TAM41)
2. CDP-DG(15:1(11Z)/15:1(9Z)) + Glycerol 3-phosphate => PGP(15:1(11Z)/15:1(9Z)) + Hydrogen Ion + Cytidine monophosphate; enzyme: CDP-diacylglycerol--glycerol-3-phosphate 3-phosphatidyltransferase (PGS1)
3. PGP(15:1(11Z)/15:1(9Z)) + Water => Phosphate + PG(15:1(11Z)/15:1(9Z)); enzyme: Phosphatidylglycerophosphatase GEP4, mitochondrial (GEP4)
4. PG(15:1(11Z)/15:1(9Z)) + CDP-DG(16:1(11Z)/22:0) => Cytidine monophosphate + Hydrogen Ion + CL(15:1(11Z)/15:1(9Z)/16:1(11Z)/22:0); enzyme: Cardiolipin synthase (CRD1)
5. CL(15:1(11Z)/15:1(9Z)/16:1(11Z)/22:0) => 1-MLCL(0:0/16:0/16:0/16:0); enzyme: Cld1p (N1P9W4)
6. 2-MLCL(16:0/16:0/16:0/0:0) => CL(15:1(11Z)/15:1(9Z)/16:1(11Z)/22:0); enzyme: Taz1p (N1NWI7)

Pathway: Cardiolipin Biosynthesis CL(15:1(11Z)/15:1(9Z)/16:1(11Z)/22:0) (PW011955)